Nitrogen Metabolism in an organism or community that the file does not name
Subsystem of 132 (SBRG/bigg_models), a genome-scale metabolic model of an organism or community that the file does not name. It holds 9 reactions and 14 genes.

reaction | equation | compartment | EC | gene rule | PMID
ALLTN: Allantoinase | Allantoin + H2O -> H+ + Allantoate | cytosol | 3.5.2.5 | ECED1_0531 | -
NHFRBO: NADH:flavorubredoxin oxidoreductase | 2 Nitric oxide + H+ + NADH -> Nitrous oxide + H2O + NAD+ | cytosol | 1.7.1.14 | ECED1_3159 and ECED1_3160 | -
NO3R1bpp: Nitrate reductase (Ubiquinol-8) | Ubiquinol-8 [cytosol] + Nitrate [periplasm] -> Ubiquinone-8 [cytosol] + Nitrite [periplasm] + H2O [periplasm] | several | - | (ECED1_2668 and ECED1_2671) and ECED1_2667 and ECED1_2670 and ECED1_2669 | -
NTRIR3pp: Nitrite Reductase (Ubiquinole-8, periplasm) | 3 Ubiquinol-8 [cytosol] + Nitrite [periplasm] + 2 H+ [periplasm] -> 3 Ubiquinone-8 [cytosol] + Ammonium [periplasm] + 2 H2O [periplasm] | several | - | ECED1_4798 and ECED1_4799 and ECED1_4800 and ECED1_4801 | -
NTRIR4pp: Nitrite Reductase (Menaquinole-8, periplasm) | Nitrite [periplasm] + 2 H+ [periplasm] + 3 Menaquinol 8 [cytosol] -> 3 Menaquinone 8 [cytosol] + Ammonium [periplasm] + 2 H2O [periplasm] | several | - | ECED1_4798 and ECED1_4799 and ECED1_4800 and ECED1_4801 | -
NO3R2bpp: Nitrate reductase (Menaquinol-8) (periplasm) | Nitrate [periplasm] + Menaquinol 8 [cytosol] -> H2O [periplasm] + Nitrite [periplasm] + Menaquinone 8 [cytosol] | several | 1.7.99.4 | (ECED1_2668 and ECED1_2671) and ECED1_2667 | -
NODOx: Nitric oxide dioxygenase | 2 Nitric oxide + 2 O2 + NADH -> H+ + 2 Nitrate + NAD+ | cytosol | 1.14.12.17 | ECED1_2979 | -
NODOy: Nitric oxide dioxygenase | 2 Nitric oxide + NADPH + 2 O2 -> H+ + 2 Nitrate + NADP+ | cytosol | 1.14.12.17 | ECED1_2979 | -
UGLYCH: Ureidoglycolate hydrolase | (-)-Ureidoglycolate + H2O + 2 H+ -> Glyoxylate + 2 Ammonium + CO2 | cytosol | 3.5.1.116, 3.5.3.19 | ECED1_0526 | -

Genes: ECED1_0531, ECED1_3159, ECED1_3160, ECED1_2668, ECED1_2671, ECED1_2667, ECED1_2670, ECED1_2669, ECED1_2979, ECED1_4798, ECED1_4799, ECED1_4800, ECED1_4801, ECED1_0526